# Sulfur cycle - Christensenella minuta
KEGG pathway cmiu01320
Organism: Christensenella minuta (Prokaryotes > Bacteria > Clostridia > Christensenella)
The steps and any description are KEGG's general ones. This genome's genes are matched to them by orthology.
Class: Pathway map

Reactions
- Hydrogen sulfide => L-Cysteine. O-Acetyl-L-serine + Hydrogen sulfide <=> L-Cysteine + Acetate (R00897, EC 2.5.1.47). Catalysed by cysteine synthase: cysK (B1H56_02330), cysK (B1H56_02410), cysK (B1H56_05460).

Modules complete in this genome
- Cysteine biosynthesis, serine => cysteine (M00021)
